One subsystem of Path2Models BMID000000140969, a genome-scale metabolic model of Desulfitobacterium hafniense (strain Y51): 2 reactions and 3 genes.
The model assigns no subsystems; reactions are grouped by the KEGG pathway of their KEGG reaction, so a group may be only a fragment of its pathway. Arrows are two-way because the pipeline did not curate directions.

- H2O + dTDP-4-dehydro-6-deoxy-alpha-D-glucose <=> dTDP-alpha-D-glucose in the intracellular. dTDPglucose 4,6-hydro-lyase (EC 4.2.1.46), encoded by DSY3316 or DSY4440.
- H(+) + diphosphate(3-) + dTDP-alpha-D-glucose <=> H(+) + dTTP(3-) + alpha-D-glucose 1-phosphate(2-) in the intracellular. dTTP:alpha-D-glucose-1-phosphate thymidylyltransferase (EC 2.7.7.24, 2.7.7.33), encoded by DSY3317.

Subsystem: Polyketide sugar unit biosynthesis